A KEGG organism pathway
Organism: Shewanella sp. MR-7 (Prokaryotes > Bacteria > other Gammaproteobacteria > Shewanella)
Derived from the reference map by orthology, which does not show that the pathway is active here.
Only part of this genome's gene assignments is listed here.

Genes
  Shewmr7_1817: serine O-acetyltransferase [K00640; EC 2.3.1.30]
  Shewmr7_1396: undecaprenyl-phosphate alpha-N-acetylglucosaminyl 1-phosphatetransferase [K02851; EC 2.7.8.33, 2.7.8.35]
  Shewmr7_1397: undecaprenyl-phosphate alpha-N-acetylglucosaminyl 1-phosphatetransferase [K02851; EC 2.7.8.33, 2.7.8.35]
  Shewmr7_0420: glycosyl transferase, family 2 [K11936; EC 2.4.1.-]

The pathway described above: Exopolysaccharide biosynthesis - Shewanella sp. MR-7
KEGG pathway shm00543
Class: Metabolism > Glycan biosynthesis and metabolism

Extracellular polysaccharides or exopolysaccharides (EPS) are diverse macromolecules synthesized by microorganisms and secreted into the surrounding environment. Major parts of biofilms for bacterial communities are formed by exopolysaccharides, such as colonic acid, alginate, Psl polysaccharide, poly-N-acetyl-glucosamine and vibrio polysaccharide. Other examples of EPSs include amylovoran and stewartan in plant-pathogenic bacteria, as well as industrially used xanthan.
